# Cardiolipin Biosynthesis CL(8:0/12:0/a-13:0/16:0) (SMP0668228)

Organism: Rattus norvegicus
Category: Metabolite Pathway / Metabolic
Propagated by homology from SMP0227230

## Description
Cardiolipin (CL) is an important component of the inner mitochondrial membrane where it constitutes about 20% of the total lipid composition. It is essential for the optimal function of numerous enzymes that are involved in mitochondrial energy metabolism (Wikipedia). Cardiolipin biosynthesis occurs mainly in the mitochondria, but there also exists an alternative synthesis route for CDP-diacylglycerol that takes place in the endoplasmic reticulum. This second route may supplement this pathway. All membrane-localized enzymes are coloured dark green in the image. First, dihydroxyacetone phosphate (or glycerone phosphate) from glycolysis is used by the cytosolic enzyme glycerol-3-phosphate dehydrogenase [NAD(+)] to synthesize sn-glycerol 3-phosphate. Second, the mitochondrial outer membrane enzyme glycerol-3-phosphate acyltransferase esterifies an acyl-group to the sn-1 position of sn-glycerol 3-phosphate to form 1-acyl-sn-glycerol 3-phosphate (lysophosphatidic acid or LPA). Third, the enzyme 1-acyl-sn-glycerol-3-phosphate acyltransferase converts LPA into phosphatidic acid (PA or 1,2-diacyl-sn-glycerol 3-phosphate) by esterifying an acyl-group to the sn-2 position of the glycerol backbone. PA is then transferred to the inner mitochondrial membrane to continue cardiolipin synthesis. Fourth, magnesium-dependent phosphatidate cytidylyltransferase catalyzes the conversion of PA into CDP-diacylglycerol. Fifth, CDP-diacylglycerol--glycerol-3-phosphate 3-phosphatidyltransferase synthesizes phosphatidylglycerophosphate (PGP). Sixth, phosphatidylglycerophosphatase and protein-tyrosine phosphatase dephosphorylates PGP to form phosphatidylglycerol (PG). Last, cardiolipin synthase catalyzes the synthesis of cardiolipin by transferring a phosphatidyl group from a second CDP-diacylglycerol to PG. It requires a divalent metal cation cofactor.

## References
PMID 15057822, PMID 22673903, PMID 15489334, PMID 15632090